# De Novo Triacylglycerol Biosynthesis TG(i-22:0/14:0/i-17:0) (SMP0107828, PW108869)

Organism: Rattus norvegicus
Category: Metabolic

## Summary
A triglyceride (TG, triacylglycerol, TAG, or triacylglyceride) is an ester derived from glycerol and three fatty acids. Triglycerides are the main constituents of body fat in humans and other animals, as well as vegetable fat. They are also present in the blood to enable the bidirectional transference of adipose fat and blood glucose from the liver, and are a major component of human skin oils (Wikipedia). De novo biosynthesis of triglycerides is also known as the phosphatidic acid pathway, and it is mainly associated with the liver and adipose tissue. All membrane-localized enzymes are coloured dark green in the image. First, dihydroxyacetone phosphate (or glycerone phosphate) from glycolysis is used by the cytosolic enzyme glycerol-3-phosphate dehydrogenase [NAD(+)] to synthesize sn-glycerol 3-phosphate. Second, the mitochondrial outer membrane enzyme glycerol-3-phosphate acyltransferase esterifies an acyl-group to the sn-1 position of sn-glycerol 3-phosphate to form 1-acyl-sn-glycerol 3-phosphate (lysophosphatidic acid or LPA). The next three steps are localized to the endoplasmic reticulum membrane. The enzyme 1-acyl-sn-glycerol-3-phosphate acyltransferase converts LPA into phosphatidic acid (1,2-diacyl-sn-glycerol 3-phosphate) by esterifying an acyl-group to the sn-2 position of the glycerol backbone. Next, magnesium-dependent phosphatidate phosphatase catalyzes the conversion of phosphatidic acid into diacylglycerol. Last, the enzyme diacylglycerol O-acyltransferase synthesizes triacylglycerol from diacylglycerol and a fatty acyl-CoA.

## Reactions and transport
1. NADH + Dihydroxyacetone phosphate + Hydrogen Ion => NAD + Glycerol 3-phosphate; enzyme: Glycerol-3-phosphate dehydrogenase [NAD(+)], cytoplasmic (Gpd1l)
2. Isodocosanoyl-CoA + Glycerol 3-phosphate => Coenzyme A + LPA(i-22:0/0:0); enzyme: Glycerol-3-phosphate acyltransferase 2, mitochondrial (Gpat2)
3. Transport: LPA(i-22:0/0:0) [Mitochondrial Outer Membrane] => LPA(i-22:0/0:0) [Endoplasmic Reticulum Membrane]
4. LPA(i-22:0/0:0) + Tetradecanoyl-CoA => Coenzyme A + PA(i-22:0/14:0); enzyme: 1-acylglycerol-3-phosphate O-acyltransferase 1
5. PA(i-22:0/14:0) + Water => DG(i-22:0/14:0/0:0) + Phosphate; enzyme: Lipin 2
6. DG(i-22:0/14:0/0:0) + Isoheptadecanoyl-CoA => Coenzyme A + TG(i-22:0/14:0/i-17:0); enzyme: Diacylglycerol O-acyltransferase (Dgat1)

## Linked pathways
Glycolysis via Dihydroxyacetone phosphate

## Proteins
Glycerol-3-phosphate dehydrogenase [NAD(+)] (Gpd1l, D3ZAP9); Glycerol-3-phosphate acyltransferase 2, mitochondrial (Gpat2, D3ZI76); 1-acylglycerol-3-phosphate O-acyltransferase 1; Lipin 2; Diacylglycerol O-acyltransferase 1 (Dgat1, Q9ERM3)

## Metabolites
Coenzyme A; DG(i-22:0/14:0/0:0); Dihydroxyacetone phosphate; Glycerol 3-phosphate; Hydrogen Ion; Isodocosanoyl-CoA; Isoheptadecanoyl-CoA; LPA(i-22:0/0:0); NAD; NADH; PA(i-22:0/14:0); Phosphate; TG(i-22:0/14:0/i-17:0); Tetradecanoyl-CoA; Water